53345.74 (emmamglass/PATHGENN): Glycerophospholipid metabolism
Organism: Enterococcus durans
14 reactions and 14 genes.
The model file names no subsystems; reactions are grouped by the subsystem or pathway that their identifiers have in BiGG, VMH, KEGG or MetaCyc, so a group may be only a fragment of its pathway.
The model names genes by KEGG entries, such as edu:LIU_10030. These are probably homologs, not this organism's own genes.

- Glycerophosphoethanolamine + H2O => Glycerol-3-phosphate + Aminoethanol + H+ in the cytosol. Glycerophosphodiester phosphodiesterase (Glycerophosphoethanolamine) (EC 3.1.4.2, 3.1.4.46), encoded by edu:LIU_10030 or edu:LIU_11815.
- NAD + Glycerol-3-phosphate <=> NADH + H+ + Glycerone-phosphate in the cytosol. 1.1.1.8-RXN (EC 1.1.1.94), encoded by edu:LIU_12200 or edu:LIU_10865.
- NADP + Glycerol-3-phosphate <=> NADPH + H+ + Glycerone-phosphate in the cytosol. Glycerol-3-Phosphate Dehydrogenase (Nad(P)+)-(Nadp) (EC 1.1.1.94), encoded by edu:LIU_12200 or edu:LIU_10865.
- O2 + Glycerol-3-phosphate => H2O2 + Glycerone-phosphate in the cytosol. Glycerol-3-Phosphate Oxidase (EC 1.1.3.21), encoded by edu:LIU_02855.
- Glycerol-3-phosphate + CDP-diacylglycerol <=> CMP + H+ + Phosphatidylglycerophosphate in the cytosol. CDPdiacylglycerol:sn-glycerol-3-phosphate 3-phosphatidyltransferase (EC 2.7.8.5), encoded by edu:LIU_02090.
- Phosphatidylglycerophosphate + H2O <=> Phosphatidylglycerol + Phosphate in the cytosol. Phosphatidylglycerophosphate phosphohydrolase (EC 3.1.3.27), encoded by bpu:BPUM_2891.
- 2 Phosphatidylglycerol <=> Cardiolipin + Glycerol in the cytosol. cardiolipin synthase (EC 2.7.8.-), encoded by edu:LIU_10925 or edu:LIU_06150 or anr:Ana3638_18280.
- CDP-diacylglycerol + Phosphatidylglycerol <=> Cardiolipin + CMP + H+ in the cytosol. Cdp-Diacylglycerol:Phosphatidylglycerol 3-Phosphatidyltransferase (EC 2.7.8.-), encoded by edu:LIU_02875.
- CTP + Glycerol-3-phosphate => CDPglycerol + PPi in the cytosol. CTP:sn-glycerol-3-phosphate cytidylyltransferase (EC 2.7.7.39), no gene assigned.
- Phosphatidylethanolamine + H2O <=> 1,2-diacyl-sn-glycerol 3-phosphate + H+ + Aminoethanol in the cytosol. Phosphatidylethanolamine phosphatidohydrolase (EC 3.1.4.4), encoded by dwd:DSCW_55880.
- Lecithin + H2O <=> H+ + Choline + 1,2-diacyl-sn-glycerol 3-phosphate in the cytosol. Phosphatidylcholine phosphatidohydrolase (EC 3.1.4.4), encoded by dwd:DSCW_55880.
- CTP + 1,2-diacyl-sn-glycerol 3-phosphate <=> CDP-diacylglycerol + PPi in the cytosol. CTP:phosphatidate cytidyltransferase (EC 2.7.7.41), encoded by edu:LIU_09785.
- Glycerophosphocholine + H2O => Choline + H+ + Glycerol-3-phosphate in the cytosol. Sn-Glycero-3-Phosphocholine Glycerophosphohydrolase (EC 3.1.4.2, 3.1.4.46), encoded by edu:LIU_10030 or edu:LIU_11815.
- ps_BS + H+ <=> CO2 + Phosphatidylethanolamine in the cytosol. Phsophatidyl-L-serine carboxy-lyase (EC 4.1.1.65), encoded by ttl:TtJL18_0879.

Genes: edu:LIU_10030, edu:LIU_11815, bpu:BPUM_2891, dwd:DSCW_55880, edu:LIU_10925, edu:LIU_06150, anr:Ana3638_18280, ttl:TtJL18_0879, edu:LIU_12200, edu:LIU_10865, edu:LIU_09785, edu:LIU_02875, edu:LIU_02855, edu:LIU_02090